AGORA2 Cutibacterium acnes HL059PA1: Terpenoid backbone biosynthesis
Organism: Cutibacterium acnes HL059PA1
18 reactions and 16 genes.

1. 1-deoxy-D-xylulose 5-phosphate synthase (DXPS), EC 4.1.3.37
   Glyceraldehyde 3-phosphate + H+ + Pyruvate => CO2 + 1-deoxy-D-xylulose 5-phosphate  (cytosol)
   Genes: 765091.3.1038.peg

2. 1-deoxy-D-xylulose reductoisomerase, reversible (DXPRIr), EC 1.1.1.267
   1-deoxy-D-xylulose 5-phosphate + H+ + NADPH <=> 2-C-methyl-D-erythritol 4-phosphate + NADP+  (cytosol)
   Genes: HMPREF9589_RS09195 or WP_002525579.1

3. 2-C-methyl-D-erythritol 4-phosphate cytidylyltransferase (MEPCT), EC 2.7.7.60
   2-C-methyl-D-erythritol 4-phosphate + CTP + H+ => 4-(cytidine 5-diphospho)-2-C-methyl-D-erythritol + Diphosphate  (cytosol)
   Genes: WP_002517178.1 or HMPREF9589_RS02630

4. 4-(cytidine 5-diphospho)-2-C-methyl-D-erythritol kinase (CDPMEK), EC 2.7.1.148
   4-(cytidine 5-diphospho)-2-C-methyl-D-erythritol + ATP => 2-phospho-4-(cytidine 5-diphospho)-2-C-methyl-D-erythritol + ADP + H+  (cytosol)
   Genes: HMPREF9589_RS01800

5. 2-C-methyl-D-erythritol 2,4-cyclodiphosphate synthase (MECDPS), EC 4.6.1.12
   2-phospho-4-(cytidine 5-diphospho)-2-C-methyl-D-erythritol => 2-C-methyl-D-erythritol 2,4-cyclodiphosphate + CMP  (cytosol)
   Genes: WP_002518734.1 or HMPREF9589_RS02625

6. 2C-methyl-D-erythritol 2,4 cyclodiphosphate dehydratase (MECDPDH2), EC 1.17.7.1
   2-C-methyl-D-erythritol 2,4-cyclodiphosphate + NADH => 1-hydroxy-2-methyl-2-(E)-butenyl 4-diphosphate + H2O + NAD+  (cytosol)
   Genes: HMPREF9589_RS09175

7. 1-hydroxy-2-methyl-2-(E)-butenyl 4-diphosphate reductase (dmpp) (DMPPS), EC 1.17.1.2
   1-hydroxy-2-methyl-2-(E)-butenyl 4-diphosphate + H+ + NADH => Dimethylallyl diphosphate + H2O + NAD+  (cytosol)
   Genes: WP_002515204.1 or HMPREF9589_RS01185

8. 4-hydroxy-3-methylbut-2-enyl diphosphate reductase (NADP), reversible (DMPPS2r), EC 1.17.1.2
   1-hydroxy-2-methyl-2-(E)-butenyl 4-diphosphate + H+ + NADPH <=> Dimethylallyl diphosphate + H2O + NADP+  (cytosol)
   Genes: HMPREF9589_RS01185 or WP_002515204.1

9. dimethylallyl-diphosphate:leachianone-G 2-dimethylallyltransferase (LCNGDMAT)
   Dimethylallyl diphosphate + Leachianone G <=> Diphosphate + Sophoraflavanone G  (cytosol)
   Genes: HMPREF9589_RS06065

10. dimethylallyl-diphosphate:naringenin 8-dimethylallyltransferase (NGNDMAT)
   Dimethylallyl diphosphate + Naringenin <=> Flavaprenin + Diphosphate  (cytosol)
   Genes: WP_002515366.1 or HMPREF9589_RS01480

11. 1-hydroxy-2-methyl-2-(E)-butenyl 4-diphosphate reductase (ipdp) (IPDPS), EC 1.17.1.2
   1-hydroxy-2-methyl-2-(E)-butenyl 4-diphosphate + H+ + NADH => H2O + Isopentenyl diphosphate + NAD+  (cytosol)
   Genes: HMPREF9589_RS01185 or WP_002515204.1

12. geranylgeranyltranstransferase (GGTT), EC 2.5.1.81
   2-trans,6-trans,10-trans-geranylgeranyl diphosphate(3-) + Isopentenyl diphosphate => all-trans-Pentaprenyl diphosphate + Diphosphate  (cytosol)
   Genes: HMPREF9589_RS01610

13. trans-pentaprenyltranstransferase (PPTT), EC 2.5.1.90
   Isopentenyl diphosphate + all-trans-Pentaprenyl diphosphate => all-trans-Hexaprenyl diphosphate + Diphosphate  (cytosol)
   Genes: HMPREF9589_RS01610

14. trans-hexaprenyltranstransferase (HEXTT), EC 2.5.1.30
   all-trans-Hexaprenyl diphosphate + Isopentenyl diphosphate => all-trans-Heptaprenyl diphosphate + Diphosphate  (cytosol)
   Genes: HMPREF9589_RS01610

15. all-trans-Heptaprenyltransferase (HETT), EC 2.5.1.90
   all-trans-Heptaprenyl diphosphate + Isopentenyl diphosphate => all-trans-Octaprenyl diphosphate + Diphosphate  (cytosol)
   Genes: HMPREF9589_RS01610

16. All-trans-Octaprenyltransferase (OCTT)
   Isopentenyl diphosphate + all-trans-Octaprenyl diphosphate => all-trans-Nonaprenyl diphosphate; solanesyl diphosphate + Diphosphate  (cytosol)
   Genes: HMPREF9589_RS01610

17. isopentenyl-diphosphateNAD(P)+ oxidoreductase (IPDPS2), EC 1.17.1.2
   1-hydroxy-2-methyl-2-(E)-butenyl 4-diphosphate + H+ + NADPH => H2O + Isopentenyl diphosphate + NADP+  (cytosol)
   Genes: HMPREF9589_RS01185 or WP_002515204.1

18. S-prenyl-L-cysteine:oxygen oxidoreductase (PCYSOR)
   H2O + O2 + Prenyl-L-cysteine => L-cysteine + Hydrogen peroxide + Prenal  (cytosol)
   Genes: WP_002518120.1

Genes: HMPREF9589_RS01800, WP_002515204.1, HMPREF9589_RS01185, HMPREF9589_RS09195, WP_002525579.1, 765091.3.1038.peg, HMPREF9589_RS01610, HMPREF9589_RS06065, HMPREF9589_RS09175, WP_002518734.1, HMPREF9589_RS02625, WP_002517178.1, HMPREF9589_RS02630, WP_002515366.1, HMPREF9589_RS01480, WP_002518120.1